Glycerophospholipid metabolism in Gardnerella vaginalis
Subsystem of 2702.105 (emmamglass/bacterialvaginosis_interactions), a genome-scale metabolic model of Gardnerella vaginalis. It holds 7 reactions and 6 genes.
The model file names no subsystems; reactions are grouped by the subsystem or pathway that their identifiers have in BiGG, VMH, KEGG or MetaCyc, so a group may be only a fragment of its pathway.
Identifiers like gvg:HMPREF0421_20811 are KEGG genes, often of other species, which seem to stand in for this genome's matching genes.

1. CTP:phosphatidate cytidyltransferase, EC 2.7.7.41
   CTP + 1,2-diacyl-sn-glycerol 3-phosphate <=> PPi + CDP-diacylglycerol  (cytosol)
   Genes: gvg:HMPREF0421_20811

2. Cdp-Diacylglycerol:Phosphatidylglycerol 3-Phosphatidyltransferase, EC 2.7.8.-
   CDP-diacylglycerol + Phosphatidylglycerol <=> Cardiolipin + CMP + H+  (cytosol)
   Genes: gvg:HMPREF0421_20814

3. CDPdiacylglycerol:sn-glycerol-3-phosphate 3-phosphatidyltransferase, EC 2.7.8.5
   Glycerol-3-phosphate + CDP-diacylglycerol <=> Phosphatidylglycerophosphate + CMP + H+  (cytosol)
   Genes: gvg:HMPREF0421_20860 or gvg:HMPREF0421_20870

4. 1.1.1.8-RXN, EC 1.1.1.94
   NAD + Glycerol-3-phosphate <=> NADH + H+ + Glycerone-phosphate  (cytosol)
   Genes: gvg:HMPREF0421_20312

5. Glycerol-3-Phosphate Dehydrogenase (Nad(P)+)-(Nadp), EC 1.1.1.94
   NADP + Glycerol-3-phosphate <=> NADPH + H+ + Glycerone-phosphate  (cytosol)
   Genes: gvg:HMPREF0421_20312

6. Phsophatidyl-L-serine carboxy-lyase, EC 4.1.1.65
   ps_BS + H+ <=> Phosphatidylethanolamine + CO2  (cytosol)
   Genes: tts:Ththe16_1193

7. CTP:sn-glycerol-3-phosphate cytidylyltransferase, EC 2.7.7.39
   CTP + Glycerol-3-phosphate <=> PPi + CDPglycerol  (cytosol)